NP_bin_56_pep (JianfengLiu1/Biohydrogen_GEMs_iMeta): Transport, Outer Membrane
Organism: an organism or community that the file does not name
4 reactions and 1 gene.
The model file names no subsystems; reactions are grouped by the subsystem or pathway that their identifiers have in BiGG, VMH, KEGG or MetaCyc, so a group may be only a fragment of its pathway.

- Carbon monoxide [extracellular space] <-> Carbon monoxide [periplasm]. Co transport via diffusion (extracellular to periplasm), spontaneous (no gene). MetaNetX MNXR96863.
- Novobiocin [extracellular space] <-> Novobiocin [periplasm]. Novobiocin transport via diffusion (extracellular to periplasm), spontaneous (no gene). Rhea 35175, 35176; MetaNetX MNXR102008.
- H+ [periplasm] + Novobiocin [periplasm] -> H+ [cytosol] + Novobiocin [extracellular space]. Novobiocin transport via TolC system, encoded by NP_bin_56_GM001385. MetaNetX MNXR102009.
Boundary reactions, extracellular space, both ways: Nitrogen.